A KEGG organism pathway
Organism: Marivivens sp. LCG002 (Prokaryotes > Bacteria > Alphaproteobacteria > Marivivens) (part 1 of 7)
Derived from the reference map by orthology, which does not show that the pathway is active here.

Reaction sequence 1:
1. Acetyl-[acyl-carrier protein] + Malonyl-[acyl-carrier protein] <=> Acetoacetyl-[acp]. Acetyl-[acyl-carrier protein] + Malonyl-[acyl-carrier protein] <=> Acetoacetyl-[acp] + CO2 + Acyl-carrier protein (R04355, EC 2.3.1.179, 2.3.1.41). Catalysed by 3-oxoacyl-[acyl-carrier-protein] synthase I: fabB (QQG91_01625); 3-oxoacyl-[acyl-carrier-protein] synthase II: fabF (QQG91_07570).
2. Acetoacetyl-[acp] <=> (3R)-3-Hydroxybutanoyl-[acyl-carrier protein]. (3R)-3-Hydroxybutanoyl-[acyl-carrier protein] + NADP+ <=> Acetoacetyl-[acp] + NADPH + H+ (R04533, EC 1.1.1.100). Catalysed by 3-oxoacyl-[acyl-carrier protein] reductase: QQG91_04570, fabG (QQG91_07585).
3. (3R)-3-Hydroxybutanoyl-[acyl-carrier protein] <=> But-2-enoyl-[acyl-carrier protein]. (3R)-3-Hydroxybutanoyl-[acyl-carrier protein] <=> But-2-enoyl-[acyl-carrier protein] + H2O (R04428, EC 4.2.1.59). Catalysed by 3-hydroxyacyl-[acyl-carrier protein] dehydratase / trans-2-decenoyl-[acyl-carrier protein] isomerase: fabA (QQG91_01630); 3-hydroxyacyl-[acyl-carrier-protein] dehydratase: fabZ (QQG91_06870).
4. But-2-enoyl-[acyl-carrier protein] <=> Butyryl-[acp]. Butyryl-[acp] + NAD+ <=> But-2-enoyl-[acyl-carrier protein] + NADH + H+ (R04429, EC 1.3.1.9). Catalysed by enoyl-[acyl-carrier protein] reductase I: QQG91_01620, fabI (QQG91_05190). Alternatively: Butyryl-[acp] + NADP+ <=> But-2-enoyl-[acyl-carrier protein] + NADPH + H+ (R04430, EC 1.3.1.10). Catalysed by enoyl-[acyl-carrier protein] reductase I: QQG91_01620, fabI.
5. Butyryl-[acp] + Malonyl-[acyl-carrier protein] <=> 3-Oxohexanoyl-[acp]. Butyryl-[acp] + Malonyl-[acyl-carrier protein] <=> 3-Oxohexanoyl-[acp] + CO2 + Acyl-carrier protein (R04952, EC 2.3.1.179, 2.3.1.41). Catalysed by 3-oxoacyl-[acyl-carrier-protein] synthase I: fabB; 3-oxoacyl-[acyl-carrier-protein] synthase II: fabF.
6. 3-Oxohexanoyl-[acp] <=> (3R)-3-Hydroxyhexanoyl-[acyl-carrier protein]. (3R)-3-Hydroxyhexanoyl-[acyl-carrier protein] + NADP+ <=> 3-Oxohexanoyl-[acp] + NADPH + H+ (R04953, EC 1.1.1.100). Catalysed by 3-oxoacyl-[acyl-carrier protein] reductase: QQG91_04570, fabG.
7. (3R)-3-Hydroxyhexanoyl-[acyl-carrier protein] <=> trans-Hex-2-enoyl-[acp]. (3R)-3-Hydroxyhexanoyl-[acyl-carrier protein] <=> trans-Hex-2-enoyl-[acp] + H2O (R04954, EC 4.2.1.59). Catalysed by 3-hydroxyacyl-[acyl-carrier protein] dehydratase / trans-2-decenoyl-[acyl-carrier protein] isomerase: fabA; 3-hydroxyacyl-[acyl-carrier-protein] dehydratase: fabZ.
8. trans-Hex-2-enoyl-[acp] <=> Hexanoyl-[acp]. Hexanoyl-[acp] + NAD+ <=> trans-Hex-2-enoyl-[acp] + NADH + H+ (R04955, EC 1.3.1.9). Catalysed by enoyl-[acyl-carrier protein] reductase I: QQG91_01620, fabI. Alternatively: Hexanoyl-[acp] + NADP+ <=> trans-Hex-2-enoyl-[acp] + NADPH + H+ (R04956, EC 1.3.1.10). Catalysed by enoyl-[acyl-carrier protein] reductase I: QQG91_01620, fabI.
9. Hexanoyl-[acp] + Malonyl-[acyl-carrier protein] <=> 3-Oxooctanoyl-[acp]. Hexanoyl-[acp] + Malonyl-[acyl-carrier protein] <=> 3-Oxooctanoyl-[acp] + CO2 + Acyl-carrier protein (R04957, EC 2.3.1.179, 2.3.1.41). Catalysed by 3-oxoacyl-[acyl-carrier-protein] synthase I: fabB; 3-oxoacyl-[acyl-carrier-protein] synthase II: fabF.
10. 3-Oxooctanoyl-[acp] <=> (3R)-3-Hydroxyoctanoyl-[acyl-carrier protein]. (3R)-3-Hydroxyoctanoyl-[acyl-carrier protein] + NADP+ <=> 3-Oxooctanoyl-[acp] + NADPH + H+ (R04536, EC 1.1.1.100). Catalysed by 3-oxoacyl-[acyl-carrier protein] reductase: QQG91_04570, fabG.
11. (3R)-3-Hydroxyoctanoyl-[acyl-carrier protein] <=> trans-Oct-2-enoyl-[acp]. (3R)-3-Hydroxyoctanoyl-[acyl-carrier protein] <=> trans-Oct-2-enoyl-[acp] + H2O (R04537, EC 4.2.1.59). Catalysed by 3-hydroxyacyl-[acyl-carrier protein] dehydratase / trans-2-decenoyl-[acyl-carrier protein] isomerase: fabA; 3-hydroxyacyl-[acyl-carrier-protein] dehydratase: fabZ.
12. trans-Oct-2-enoyl-[acp] <=> Octanoyl-[acp]. Octanoyl-[acp] + NAD+ <=> trans-Oct-2-enoyl-[acp] + NADH + H+ (R04958, EC 1.3.1.9). Catalysed by enoyl-[acyl-carrier protein] reductase I: QQG91_01620, fabI. Alternatively: Octanoyl-[acp] + NADP+ <=> trans-Oct-2-enoyl-[acp] + NADPH + H+ (R04959, EC 1.3.1.10). Catalysed by enoyl-[acyl-carrier protein] reductase I: QQG91_01620, fabI.
13. Octanoyl-[acp] + Malonyl-[acyl-carrier protein] <=> 3-Oxodecanoyl-[acp]. Octanoyl-[acp] + Malonyl-[acyl-carrier protein] <=> 3-Oxodecanoyl-[acp] + CO2 + Acyl-carrier protein (R04960, EC 2.3.1.179, 2.3.1.41). Catalysed by 3-oxoacyl-[acyl-carrier-protein] synthase I: fabB; 3-oxoacyl-[acyl-carrier-protein] synthase II: fabF.
14. 3-Oxodecanoyl-[acp] <=> (3R)-3-Hydroxydecanoyl-[acyl-carrier protein]. (3R)-3-Hydroxydecanoyl-[acyl-carrier protein] + NADP+ <=> 3-Oxodecanoyl-[acp] + NADPH (R04534, EC 1.1.1.100). Catalysed by 3-oxoacyl-[acyl-carrier protein] reductase: QQG91_04570, fabG.
15. (3R)-3-Hydroxydecanoyl-[acyl-carrier protein] <=> trans-Dec-2-enoyl-[acp]. (3R)-3-Hydroxydecanoyl-[acyl-carrier protein] <=> trans-Dec-2-enoyl-[acp] + H2O (R04535, EC 4.2.1.59). Catalysed by 3-hydroxyacyl-[acyl-carrier protein] dehydratase / trans-2-decenoyl-[acyl-carrier protein] isomerase: fabA; 3-hydroxyacyl-[acyl-carrier-protein] dehydratase: fabZ.
16. trans-Dec-2-enoyl-[acp] <=> Decanoyl-[acp]. Decanoyl-[acp] + NAD+ <=> trans-Dec-2-enoyl-[acp] + NADH + H+ (R04961, EC 1.3.1.9). Catalysed by enoyl-[acyl-carrier protein] reductase I: QQG91_01620, fabI. Alternatively: Decanoyl-[acp] + NADP+ <=> trans-Dec-2-enoyl-[acp] + NADPH + H+ (R04962, EC 1.3.1.10). Catalysed by enoyl-[acyl-carrier protein] reductase I: QQG91_01620, fabI.
17. Decanoyl-[acp] + Malonyl-[acyl-carrier protein] <=> 3-Oxododecanoyl-[acp]. Decanoyl-[acp] + Malonyl-[acyl-carrier protein] <=> 3-Oxododecanoyl-[acp] + CO2 + Acyl-carrier protein (R04963, EC 2.3.1.179, 2.3.1.41). Catalysed by 3-oxoacyl-[acyl-carrier-protein] synthase I: fabB; 3-oxoacyl-[acyl-carrier-protein] synthase II: fabF.
18. 3-Oxododecanoyl-[acp] <=> (3R)-3-Hydroxydodecanoyl-[acyl-carrier protein]. (3R)-3-Hydroxydodecanoyl-[acyl-carrier protein] + NADP+ <=> 3-Oxododecanoyl-[acp] + NADPH + H+ (R04964, EC 1.1.1.100). Catalysed by 3-oxoacyl-[acyl-carrier protein] reductase: QQG91_04570, fabG.
19. (3R)-3-Hydroxydodecanoyl-[acyl-carrier protein] <=> trans-Dodec-2-enoyl-[acp]. (3R)-3-Hydroxydodecanoyl-[acyl-carrier protein] <=> trans-Dodec-2-enoyl-[acp] + H2O (R04965, EC 4.2.1.59). Catalysed by 3-hydroxyacyl-[acyl-carrier protein] dehydratase / trans-2-decenoyl-[acyl-carrier protein] isomerase: fabA; 3-hydroxyacyl-[acyl-carrier-protein] dehydratase: fabZ.
20. trans-Dodec-2-enoyl-[acp] <=> Dodecanoyl-[acyl-carrier protein]. Dodecanoyl-[acyl-carrier protein] + NAD+ <=> trans-Dodec-2-enoyl-[acp] + NADH + H+ (R04724, EC 1.3.1.9). Catalysed by enoyl-[acyl-carrier protein] reductase I: QQG91_01620, fabI. Alternatively: Dodecanoyl-[acyl-carrier protein] + NADP+ <=> trans-Dodec-2-enoyl-[acp] + NADPH + H+ (R04725, EC 1.3.1.10). Catalysed by enoyl-[acyl-carrier protein] reductase I: QQG91_01620, fabI.
21. Dodecanoyl-[acyl-carrier protein] + Malonyl-[acyl-carrier protein] <=> 3-Oxotetradecanoyl-[acp]. Dodecanoyl-[acyl-carrier protein] + Malonyl-[acyl-carrier protein] <=> 3-Oxotetradecanoyl-[acp] + CO2 + Acyl-carrier protein (R04726, EC 2.3.1.179, 2.3.1.41). Catalysed by 3-oxoacyl-[acyl-carrier-protein] synthase I: fabB; 3-oxoacyl-[acyl-carrier-protein] synthase II: fabF.
22. 3-Oxotetradecanoyl-[acp] <=> (3R)-3-Hydroxytetradecanoyl-[acyl-carrier protein]. (3R)-3-Hydroxytetradecanoyl-[acyl-carrier protein] + NADP+ <=> 3-Oxotetradecanoyl-[acp] + NADPH + H+ (R04566, EC 1.1.1.100). Catalysed by 3-oxoacyl-[acyl-carrier protein] reductase: QQG91_04570, fabG.
23. (3R)-3-Hydroxytetradecanoyl-[acyl-carrier protein] <=> trans-Tetradec-2-enoyl-[acp]. (3R)-3-Hydroxytetradecanoyl-[acyl-carrier protein] <=> trans-Tetradec-2-enoyl-[acp] + H2O (R04568, EC 4.2.1.59). Catalysed by 3-hydroxyacyl-[acyl-carrier protein] dehydratase / trans-2-decenoyl-[acyl-carrier protein] isomerase: fabA; 3-hydroxyacyl-[acyl-carrier-protein] dehydratase: fabZ.
24. trans-Tetradec-2-enoyl-[acp] <=> Tetradecanoyl-[acp]. Tetradecanoyl-[acp] + NAD+ <=> trans-Tetradec-2-enoyl-[acp] + NADH + H+ (R04966, EC 1.3.1.9). Catalysed by enoyl-[acyl-carrier protein] reductase I: QQG91_01620, fabI. Alternatively: Tetradecanoyl-[acp] + NADP+ <=> trans-Tetradec-2-enoyl-[acp] + NADPH + H+ (R04967, EC 1.3.1.10). Catalysed by enoyl-[acyl-carrier protein] reductase I: QQG91_01620, fabI.
25. Tetradecanoyl-[acp] + Malonyl-[acyl-carrier protein] <=> 3-Oxohexadecanoyl-[acp]. Tetradecanoyl-[acp] + Malonyl-[acyl-carrier protein] <=> 3-Oxohexadecanoyl-[acp] + CO2 + Acyl-carrier protein (R04968, EC 2.3.1.179, 2.3.1.41). Catalysed by 3-oxoacyl-[acyl-carrier-protein] synthase I: fabB; 3-oxoacyl-[acyl-carrier-protein] synthase II: fabF.
26. 3-Oxohexadecanoyl-[acp] <=> (3R)-3-Hydroxypalmitoyl-[acyl-carrier protein]. (3R)-3-Hydroxypalmitoyl-[acyl-carrier protein] + NADP+ <=> 3-Oxohexadecanoyl-[acp] + NADPH + H+ (R04543, EC 1.1.1.100). Catalysed by 3-oxoacyl-[acyl-carrier protein] reductase: QQG91_04570, fabG.
27. (3R)-3-Hydroxypalmitoyl-[acyl-carrier protein] <=> trans-Hexadec-2-enoyl-[acp]. (3R)-3-Hydroxypalmitoyl-[acyl-carrier protein] <=> trans-Hexadec-2-enoyl-[acp] + H2O (R04544, EC 4.2.1.59). Catalysed by 3-hydroxyacyl-[acyl-carrier protein] dehydratase / trans-2-decenoyl-[acyl-carrier protein] isomerase: fabA; 3-hydroxyacyl-[acyl-carrier-protein] dehydratase: fabZ.
28. trans-Hexadec-2-enoyl-[acp] <=> Hexadecanoyl-[acp]. Hexadecanoyl-[acp] + NAD+ <=> trans-Hexadec-2-enoyl-[acp] + NADH + H+ (R04969, EC 1.3.1.9). Catalysed by enoyl-[acyl-carrier protein] reductase I: QQG91_01620, fabI. Alternatively: Hexadecanoyl-[acp] + NADP+ <=> trans-Hexadec-2-enoyl-[acp] + NADPH + H+ (R04970, EC 1.3.1.10). Catalysed by enoyl-[acyl-carrier protein] reductase I: QQG91_01620, fabI.

Reaction sequence 2:
1. Acetyl-CoA <=> Acetoacetyl-CoA. 2 Acetyl-CoA <=> CoA + Acetoacetyl-CoA (R00238, EC 2.3.1.9). Catalysed by acetyl-CoA C-acetyltransferase: QQG91_03080, QQG91_03260, QQG91_13000.
2. Acetoacetyl-CoA <=> (R)-3-Hydroxybutanoyl-CoA. (R)-3-Hydroxybutanoyl-CoA + NADP+ <=> Acetoacetyl-CoA + NADPH + H+ (R01977, EC 1.1.1.36). Catalysed by acetoacetyl-CoA reductase: QQG91_12995.
3. (R)-3-Hydroxybutanoyl-CoA <=> Crotonoyl-CoA. (R)-3-Hydroxybutanoyl-CoA <=> Crotonoyl-CoA + H2O (R03027, EC 4.2.1.55). Catalysed by 3-hydroxybutyryl-CoA dehydratase: QQG91_10500.
4. Crotonoyl-CoA <=> (2S)-Ethylmalonyl-CoA. (2S)-Ethylmalonyl-CoA + NADP+ <=> Crotonoyl-CoA + CO2 + NADPH + H+ (R09291, EC 1.3.1.85). Catalysed by crotonyl-CoA carboxylase/reductase: ccrA (QQG91_11080).
5. (2S)-Ethylmalonyl-CoA <=> (2R)-Ethylmalonyl-CoA (R09979, EC 5.1.99.1). Catalysed by methylmalonyl-CoA/ethylmalonyl-CoA epimerase: mce (QQG91_02745).
6. (2R)-Ethylmalonyl-CoA <=> (2S)-Methylsuccinyl-CoA (R09292, EC 5.4.99.63). Catalysed by ethylmalonyl-CoA mutase: QQG91_11090.
7. (2S)-Methylsuccinyl-CoA <=> 2-Methylfumaryl-CoA. (2S)-Methylsuccinyl-CoA + Electron-transferring flavoprotein <=> 2-Methylfumaryl-CoA + Reduced electron-transferring flavoprotein (R09293, EC 1.3.8.12). Catalysed by (2S)-methylsuccinyl-CoA dehydrogenase: QQG91_00980.
8. 2-Methylfumaryl-CoA <=> L-erythro-3-Methylmalyl-CoA. L-erythro-3-Methylmalyl-CoA <=> 2-Methylfumaryl-CoA + H2O (R05076, EC 4.2.1.148). Catalysed by 2-methylfumaryl-CoA hydratase: QQG91_11140.
9. L-erythro-3-Methylmalyl-CoA <=> Propanoyl-CoA + Glyoxylate. Propanoyl-CoA + Glyoxylate <=> L-erythro-3-Methylmalyl-CoA (R00934, EC 4.1.3.24). Catalysed by malyl-CoA/(S)-citramalyl-CoA lyase: QQG91_12775.
10. Glyoxylate <=> L-Malyl-CoA. L-Malyl-CoA <=> Acetyl-CoA + Glyoxylate (R00473, EC 4.1.3.24). Catalysed by malyl-CoA/(S)-citramalyl-CoA lyase: QQG91_12775.
11. L-Malyl-CoA <=> (S)-Malate. L-Malyl-CoA + H2O <=> (S)-Malate + CoA (R10612, EC 3.1.2.30). Catalysed by (3S)-malyl-CoA thioesterase: QQG91_11155.
12. From the product of step 9: Propanoyl-CoA <=> (S)-Methylmalonyl-CoA. ATP + Propanoyl-CoA + HCO3- <=> ADP + Orthophosphate + (S)-Methylmalonyl-CoA (R01859, EC 6.4.1.3). Catalysed by propionyl-CoA carboxylase alpha subunit: QQG91_10030; propionyl-CoA carboxylase beta subunit: QQG91_10055.
13. (S)-Methylmalonyl-CoA <=> (R)-Methylmalonyl-CoA. (R)-Methylmalonyl-CoA <=> (S)-Methylmalonyl-CoA (R02765, EC 5.1.99.1). Catalysed by methylmalonyl-CoA/ethylmalonyl-CoA epimerase: mce.
14. (R)-Methylmalonyl-CoA <=> Succinyl-CoA (R00833, EC 5.4.99.2). Catalysed by methylmalonyl-CoA mutase: scpA (QQG91_10010).

Reaction sequence 3:
1. beta-D-Glucose 6-phosphate <=> D-Glucono-1,5-lactone 6-phosphate. beta-D-Glucose 6-phosphate + NADP+ <=> D-Glucono-1,5-lactone 6-phosphate + NADPH + H+ (R02736, EC 1.1.1.363, 1.1.1.49). Catalysed by glucose-6-phosphate 1-dehydrogenase: zwf (QQG91_05995). Alternatively: beta-D-Glucose 6-phosphate + NAD+ <=> D-Glucono-1,5-lactone 6-phosphate + NADH + H+ (R10907, EC 1.1.1.363). Catalysed by glucose-6-phosphate 1-dehydrogenase: zwf.
2. D-Glucono-1,5-lactone 6-phosphate <=> 6-Phospho-D-gluconate. D-Glucono-1,5-lactone 6-phosphate + H2O <=> 6-Phospho-D-gluconate (R02035, EC 3.1.1.31). Catalysed by 6-phosphogluconolactonase: pgl (QQG91_06000).
3. 6-Phospho-D-gluconate <=> D-Ribulose 5-phosphate. 6-Phospho-D-gluconate + NADP+ <=> D-Ribulose 5-phosphate + CO2 + NADPH + H+ (R01528, EC 1.1.1.44). Catalysed by 6-phosphogluconate dehydrogenase: gndA (QQG91_10685). Alternatively: 6-Phospho-D-gluconate + NAD+ <=> D-Ribulose 5-phosphate + CO2 + NADH + H+ (R10221, EC 1.1.1.343). Catalysed by 6-phosphogluconate dehydrogenase: gndA.
4. D-Ribulose 5-phosphate <=> D-Xylulose 5-phosphate (R01529, EC 5.1.3.1). Catalysed by ribulose-phosphate 3-epimerase: rpe (QQG91_01540).
5. From the product of step 3: D-Ribulose 5-phosphate <=> D-Ribose 5-phosphate. D-Ribose 5-phosphate <=> D-Ribulose 5-phosphate (R01056, EC 5.3.1.6). Catalysed by ribose 5-phosphate isomerase A: rpiA (QQG91_03955).
6. D-Ribose 5-phosphate + D-Xylulose 5-phosphate <=> Sedoheptulose 7-phosphate + D-Glyceraldehyde 3-phosphate. Sedoheptulose 7-phosphate + D-Glyceraldehyde 3-phosphate <=> D-Ribose 5-phosphate + D-Xylulose 5-phosphate (R01641, EC 2.2.1.1). Catalysed by transketolase: tkt (QQG91_05140), QQG91_12145, QQG91_12150.
7. Sedoheptulose 7-phosphate + D-Glyceraldehyde 3-phosphate <=> D-Erythrose 4-phosphate + D-Fructose 6-phosphate (R08575, EC 2.2.1.2). Catalysed by transaldolase: tal (QQG91_14950).
8. D-Erythrose 4-phosphate + D-Xylulose 5-phosphate <=> D-Fructose 6-phosphate + D-Glyceraldehyde 3-phosphate. D-Fructose 6-phosphate + D-Glyceraldehyde 3-phosphate <=> D-Erythrose 4-phosphate + D-Xylulose 5-phosphate (R01067, EC 2.2.1.1). Catalysed by transketolase: tkt, QQG91_12145, QQG91_12150.
9. D-Fructose 6-phosphate <=> alpha-D-Glucose 6-phosphate. alpha-D-Glucose 6-phosphate <=> D-Fructose 6-phosphate (R13199, EC 5.3.1.9). Catalysed by glucose-6-phosphate isomerase: pgi (QQG91_06005).
10. alpha-D-Glucose 6-phosphate <=> beta-D-Glucose 6-phosphate (R02739, EC 5.3.1.9). Catalysed by glucose-6-phosphate isomerase: pgi.

Reaction sequence 4:
1. Acetyl-CoA + Oxaloacetate <=> Citrate. Citrate + CoA <=> Acetyl-CoA + H2O + Oxaloacetate (R00351, EC 2.3.3.1). Catalysed by citrate synthase: QQG91_05565.
2. Citrate <=> Isocitrate. Citrate <=> cis-Aconitate + H2O (R01325, EC 4.2.1.3). Catalysed by aconitate hydratase A / 2-methylisocitrate dehydratase: acnA (QQG91_07700). Then: Isocitrate <=> cis-Aconitate + H2O (R01900, EC 4.2.1.3). Catalysed by aconitate hydratase A / 2-methylisocitrate dehydratase: acnA. Alternatively: Citrate <=> Isocitrate (R01324, EC 4.2.1.3). Catalysed by aconitate hydratase A / 2-methylisocitrate dehydratase: acnA.
3. Isocitrate <=> 2-Oxoglutarate. Isocitrate + NADP+ <=> Oxalosuccinate + NADPH + H+ (R01899, EC 1.1.1.42). Catalysed by isocitrate dehydrogenase: QQG91_05730. Then: Oxalosuccinate <=> 2-Oxoglutarate + CO2 (R00268, EC 1.1.1.42). Catalysed by isocitrate dehydrogenase: QQG91_05730. Alternatively: Isocitrate + NADP+ <=> 2-Oxoglutarate + CO2 + NADPH + H+ (R00267, EC 1.1.1.42). Catalysed by isocitrate dehydrogenase: QQG91_05730.
4. 2-Oxoglutarate + Enzyme N6-(lipoyl)lysine => [Dihydrolipoyllysine-residue succinyltransferase] S-succinyldihydrolipoyllysine. 2-Oxoglutarate + Thiamin diphosphate <=> 3-Carboxy-1-hydroxypropyl-ThPP + CO2 (R00621, EC 1.2.4.2). Catalysed by 2-oxoglutarate dehydrogenase E1 component: QQG91_11245. Then: 3-Carboxy-1-hydroxypropyl-ThPP + Enzyme N6-(lipoyl)lysine <=> [Dihydrolipoyllysine-residue succinyltransferase] S-succinyldihydrolipoyllysine + Thiamin diphosphate (R03316, EC 1.2.4.2). Catalysed by 2-oxoglutarate dehydrogenase E1 component: QQG91_11245. Alternatively: 2-Oxoglutarate + Enzyme N6-(lipoyl)lysine <=> [Dihydrolipoyllysine-residue succinyltransferase] S-succinyldihydrolipoyllysine + CO2 (R01700, EC 1.2.4.2). Catalysed by 2-oxoglutarate dehydrogenase E1 component: QQG91_11245.
5. [Dihydrolipoyllysine-residue succinyltransferase] S-succinyldihydrolipoyllysine => Succinyl-CoA + Enzyme N6-(dihydrolipoyl)lysine. Succinyl-CoA + Enzyme N6-(dihydrolipoyl)lysine <=> CoA + [Dihydrolipoyllysine-residue succinyltransferase] S-succinyldihydrolipoyllysine (R02570, EC 2.3.1.61). Catalysed by 2-oxoglutarate dehydrogenase E2 component (dihydrolipoamide succinyltransferase): odhB (QQG91_11250).
6. Enzyme N6-(dihydrolipoyl)lysine <=> Enzyme N6-(lipoyl)lysine. Enzyme N6-(dihydrolipoyl)lysine + NAD+ <=> Enzyme N6-(lipoyl)lysine + NADH + H+ (R07618, EC 1.8.1.4). Catalysed by dihydrolipoyl dehydrogenase: lpdA (QQG91_05065), lpdA (QQG91_11260).
7. Succinyl-CoA <=> Succinate. ATP + Succinate + CoA <=> ADP + Orthophosphate + Succinyl-CoA (R00405, EC 6.2.1.5). Catalysed by succinyl-CoA synthetase alpha subunit: sucD (QQG91_11240); succinyl-CoA synthetase beta subunit: sucC (QQG91_11235).
8. Succinate <=> Fumarate. Quinone + Succinate <=> Hydroquinone + Fumarate (R02164, EC 1.3.5.1). Catalysed by succinate dehydrogenase flavoprotein subunit: sdhA (QQG91_11125); succinate dehydrogenase iron-sulfur subunit: QQG91_11110; succinate dehydrogenase cytochrome b subunit: sdhC (QQG91_11135); succinate dehydrogenase membrane anchor subunit: sdhD (QQG91_11130).
9. Fumarate <=> (S)-Malate. (S)-Malate <=> Fumarate + H2O (R01082, EC 4.2.1.2). Catalysed by fumarate hydratase, class I: QQG91_14800.
10. (S)-Malate <=> Oxaloacetate. (S)-Malate + NAD+ <=> Oxaloacetate + NADH + H+ (R00342, EC 1.1.1.37). Catalysed by malate dehydrogenase: mdh (QQG91_11215).

Reaction sequence 5:
1. Pyruvate <=> (S)-2-Acetolactate. (S)-2-Acetolactate + CO2 <=> 2 Pyruvate (R00226, EC 2.2.1.6). Catalysed by acetolactate synthase I/II/III large subunit: QQG91_00685, QQG91_07365; acetolactate synthase I/III small subunit: ilvN (QQG91_07370).
2. (S)-2-Acetolactate <=> 3-Hydroxy-3-methyl-2-oxobutanoic acid (R05071, EC 1.1.1.86). Catalysed by ketol-acid reductoisomerase: ilvC (QQG91_09375).
3. 3-Hydroxy-3-methyl-2-oxobutanoic acid => (R)-2,3-Dihydroxy-3-methylbutanoate. (R)-2,3-Dihydroxy-3-methylbutanoate + NADP+ <=> 3-Hydroxy-3-methyl-2-oxobutanoic acid + NADPH + H+ (R04440, EC 1.1.1.86). Catalysed by ketol-acid reductoisomerase: ilvC.
- Alternative to steps 2-3: (S)-2-Acetolactate => (R)-2,3-Dihydroxy-3-methylbutanoate. (R)-2,3-Dihydroxy-3-methylbutanoate + NADP+ <=> (S)-2-Acetolactate + NADPH + H+ (R04439, EC 1.1.1.86). Catalysed by ketol-acid reductoisomerase: ilvC.
4. (R)-2,3-Dihydroxy-3-methylbutanoate <=> 3-Methyl-2-oxobutanoic acid. (R)-2,3-Dihydroxy-3-methylbutanoate <=> 3-Methyl-2-oxobutanoic acid + H2O (R04441, EC 4.2.1.9). Catalysed by dihydroxy-acid dehydratase: ilvD (QQG91_12275).
5. 3-Methyl-2-oxobutanoic acid <=> L-Valine. L-Valine + 2-Oxoglutarate <=> 3-Methyl-2-oxobutanoic acid + L-Glutamate (R01214, EC 2.6.1.42). Catalysed by branched-chain amino acid aminotransferase: QQG91_05275, QQG91_13735.
6. New starting compound: 2-Oxobutanoate <=> (S)-2-Aceto-2-hydroxybutanoate. Pyruvate + 2-Oxobutanoate <=> (S)-2-Aceto-2-hydroxybutanoate + CO2 (R08648, EC 2.2.1.6). Catalysed by acetolactate synthase I/II/III large subunit: QQG91_00685, QQG91_07365; acetolactate synthase I/III small subunit: ilvN.
7. (S)-2-Aceto-2-hydroxybutanoate <=> (R)-3-Hydroxy-3-methyl-2-oxopentanoate (R05069, EC 1.1.1.86). Catalysed by ketol-acid reductoisomerase: ilvC.
8. (R)-3-Hydroxy-3-methyl-2-oxopentanoate => (R)-2,3-Dihydroxy-3-methylpentanoate. (R)-2,3-Dihydroxy-3-methylpentanoate + NADP+ <=> (R)-3-Hydroxy-3-methyl-2-oxopentanoate + NADPH + H+ (R05068, EC 1.1.1.86). Catalysed by ketol-acid reductoisomerase: ilvC.
9. (R)-2,3-Dihydroxy-3-methylpentanoate <=> (S)-3-Methyl-2-oxopentanoic acid. (R)-2,3-Dihydroxy-3-methylpentanoate <=> (S)-3-Methyl-2-oxopentanoic acid + H2O (R05070, EC 4.2.1.9). Catalysed by dihydroxy-acid dehydratase: ilvD.
10. (S)-3-Methyl-2-oxopentanoic acid <=> L-Isoleucine. L-Isoleucine + 2-Oxoglutarate <=> (S)-3-Methyl-2-oxopentanoic acid + L-Glutamate (R02199, EC 2.6.1.42). Catalysed by branched-chain amino acid aminotransferase: QQG91_05275, QQG91_13735.

Reaction sequence 6:
1. 5-Phospho-alpha-D-ribose 1-diphosphate + L-Glutamine <=> 5-Phosphoribosylamine. 5-Phosphoribosylamine + Diphosphate + L-Glutamate <=> L-Glutamine + 5-Phospho-alpha-D-ribose 1-diphosphate + H2O (R01072, EC 2.4.2.14). Catalysed by amidophosphoribosyltransferase: purF (QQG91_04630).
2. 5-Phosphoribosylamine <=> 5'-Phosphoribosylglycinamide. ATP + 5-Phosphoribosylamine + Glycine <=> ADP + Orthophosphate + 5'-Phosphoribosylglycinamide (R04144, EC 6.3.4.13). Catalysed by phosphoribosylamine---glycine ligase: purD (QQG91_09485).
3. 5'-Phosphoribosylglycinamide <=> 5'-Phosphoribosyl-N-formylglycinamide. 10-Formyltetrahydrofolate + 5'-Phosphoribosylglycinamide <=> Tetrahydrofolate + 5'-Phosphoribosyl-N-formylglycinamide (R04325, EC 2.1.2.2). Catalysed by phosphoribosylglycinamide formyltransferase 1: purN (QQG91_05795).
4. 5'-Phosphoribosyl-N-formylglycinamide <=> 2-(Formamido)-N1-(5'-phosphoribosyl)acetamidine. ATP + 5'-Phosphoribosyl-N-formylglycinamide + L-Glutamine + H2O <=> ADP + Orthophosphate + 2-(Formamido)-N1-(5'-phosphoribosyl)acetamidine + L-Glutamate (R04463, EC 6.3.5.3). Catalysed by phosphoribosylformylglycinamidine synthase subunit PurS: purS (QQG91_05835); phosphoribosylformylglycinamidine synthase subunit PurQ / glutaminase: purQ (QQG91_05840); phosphoribosylformylglycinamidine synthase subunit PurL: purL (QQG91_05495).
5. 2-(Formamido)-N1-(5'-phosphoribosyl)acetamidine <=> Aminoimidazole ribotide. ATP + 2-(Formamido)-N1-(5'-phosphoribosyl)acetamidine <=> ADP + Orthophosphate + Aminoimidazole ribotide (R04208, EC 6.3.3.1). Catalysed by phosphoribosylformylglycinamidine cyclo-ligase: purM (QQG91_05790).
6. Aminoimidazole ribotide <=> 5-Carboxyamino-1-(5-phospho-D-ribosyl)imidazole. ATP + Aminoimidazole ribotide + HCO3- <=> ADP + Orthophosphate + 5-Carboxyamino-1-(5-phospho-D-ribosyl)imidazole (R07404, EC 6.3.4.18). Catalysed by 5-(carboxyamino)imidazole ribonucleotide synthase: QQG91_10465.
7. 5-Carboxyamino-1-(5-phospho-D-ribosyl)imidazole <=> 1-(5-Phospho-D-ribosyl)-5-amino-4-imidazolecarboxylate (R07405, EC 5.4.99.18). Catalysed by 5-(carboxyamino)imidazole ribonucleotide mutase: purE (QQG91_10460).
8. 1-(5-Phospho-D-ribosyl)-5-amino-4-imidazolecarboxylate <=> 1-(5'-Phosphoribosyl)-5-amino-4-(N-succinocarboxamide)-imidazole. ATP + 1-(5-Phospho-D-ribosyl)-5-amino-4-imidazolecarboxylate + L-Aspartate <=> ADP + Orthophosphate + 1-(5'-Phosphoribosyl)-5-amino-4-(N-succinocarboxamide)-imidazole (R04591, EC 6.3.2.6). Catalysed by phosphoribosylaminoimidazole-succinocarboxamide synthase: QQG91_05830.
9. 1-(5'-Phosphoribosyl)-5-amino-4-(N-succinocarboxamide)-imidazole <=> 1-(5'-Phosphoribosyl)-5-amino-4-imidazolecarboxamide. 1-(5'-Phosphoribosyl)-5-amino-4-(N-succinocarboxamide)-imidazole <=> Fumarate + 1-(5'-Phosphoribosyl)-5-amino-4-imidazolecarboxamide (R04559, EC 4.3.2.2). Catalysed by adenylosuccinate lyase: purB (QQG91_07670).
10. 1-(5'-Phosphoribosyl)-5-amino-4-imidazolecarboxamide <=> 1-(5'-Phosphoribosyl)-5-formamido-4-imidazolecarboxamide. 10-Formyltetrahydrofolate + 1-(5'-Phosphoribosyl)-5-amino-4-imidazolecarboxamide <=> Tetrahydrofolate + 1-(5'-Phosphoribosyl)-5-formamido-4-imidazolecarboxamide (R04560, EC 2.1.2.3). Catalysed by phosphoribosylaminoimidazolecarboxamide formyltransferase / IMP cyclohydrolase: purH (QQG91_13280).
11. 1-(5'-Phosphoribosyl)-5-formamido-4-imidazolecarboxamide <=> IMP. IMP + H2O <=> 1-(5'-Phosphoribosyl)-5-formamido-4-imidazolecarboxamide (R01127, EC 3.5.4.10). Catalysed by phosphoribosylaminoimidazolecarboxamide formyltransferase / IMP cyclohydrolase: purH.

Reaction sequence 7:
1. L-Aspartate <=> 4-Phospho-L-aspartate. ATP + L-Aspartate <=> ADP + 4-Phospho-L-aspartate (R00480, EC 2.7.2.4). Catalysed by aspartate kinase: QQG91_01385.
2. 4-Phospho-L-aspartate <=> L-Aspartate 4-semialdehyde. L-Aspartate 4-semialdehyde + Orthophosphate + NADP+ <=> 4-Phospho-L-aspartate + NADPH + H+ (R02291, EC 1.2.1.11). Catalysed by aspartate-semialdehyde dehydrogenase: QQG91_00360.
3. L-Aspartate 4-semialdehyde <=> (2S,4S)-4-Hydroxy-2,3,4,5-tetrahydrodipicolinate. L-Aspartate 4-semialdehyde + Pyruvate <=> (2S,4S)-4-Hydroxy-2,3,4,5-tetrahydrodipicolinate + H2O (R10147, EC 4.3.3.7). Catalysed by 4-hydroxy-tetrahydrodipicolinate synthase: dapA (QQG91_00660), QQG91_09145, QQG91_14960, QQG91_15370.
4. (2S,4S)-4-Hydroxy-2,3,4,5-tetrahydrodipicolinate <=> 2,3,4,5-Tetrahydrodipicolinate. 2,3,4,5-Tetrahydrodipicolinate + NAD+ + H2O <=> (2S,4S)-4-Hydroxy-2,3,4,5-tetrahydrodipicolinate + NADH + H+ (R04198, EC 1.17.1.8). Catalysed by 4-hydroxy-tetrahydrodipicolinate reductase: dapB (QQG91_13305). Alternatively: 2,3,4,5-Tetrahydrodipicolinate + NADP+ + H2O <=> (2S,4S)-4-Hydroxy-2,3,4,5-tetrahydrodipicolinate + NADPH + H+ (R04199, EC 1.17.1.8). Catalysed by 4-hydroxy-tetrahydrodipicolinate reductase: dapB.
5. 2,3,4,5-Tetrahydrodipicolinate <=> N-Succinyl-2-L-amino-6-oxoheptanedioate. Succinyl-CoA + 2,3,4,5-Tetrahydrodipicolinate + H2O <=> CoA + N-Succinyl-2-L-amino-6-oxoheptanedioate (R04365, EC 2.3.1.117). Catalysed by 2,3,4,5-tetrahydropyridine-2,6-dicarboxylate N-succinyltransferase: dapD (QQG91_00160).
6. N-Succinyl-2-L-amino-6-oxoheptanedioate <=> N-Succinyl-LL-2,6-diaminoheptanedioate. N-Succinyl-LL-2,6-diaminoheptanedioate + 2-Oxoglutarate <=> N-Succinyl-2-L-amino-6-oxoheptanedioate + L-Glutamate (R04475, EC 2.6.1.17). Catalysed by acetylornithine/N-succinyldiaminopimelate aminotransferase: QQG91_10705.
7. N-Succinyl-LL-2,6-diaminoheptanedioate <=> LL-2,6-Diaminoheptanedioate. N-Succinyl-LL-2,6-diaminoheptanedioate + H2O <=> Succinate + LL-2,6-Diaminoheptanedioate (R02734, EC 3.5.1.18). Catalysed by succinyl-diaminopimelate desuccinylase: dapE (QQG91_00135).
8. LL-2,6-Diaminoheptanedioate <=> meso-2,6-Diaminoheptanedioate (R02735, EC 5.1.1.7). Catalysed by diaminopimelate epimerase: dapF (QQG91_13620).
9. meso-2,6-Diaminoheptanedioate <=> L-Lysine. meso-2,6-Diaminoheptanedioate <=> L-Lysine + CO2 (R00451, EC 4.1.1.20). Catalysed by diaminopimelate decarboxylase: lysA (QQG91_12810).

Reaction sequence 8:
1. D-Glyceraldehyde 3-phosphate + Pyruvate <=> 1-Deoxy-D-xylulose 5-phosphate. Pyruvate + D-Glyceraldehyde 3-phosphate <=> 1-Deoxy-D-xylulose 5-phosphate + CO2 (R05636, EC 2.2.1.7). Catalysed by 1-deoxy-D-xylulose-5-phosphate synthase: dxs (QQG91_13705).
2. 1-Deoxy-D-xylulose 5-phosphate <=> 2-C-Methyl-D-erythritol 4-phosphate. 2-C-Methyl-D-erythritol 4-phosphate + NADP+ <=> 1-Deoxy-D-xylulose 5-phosphate + NADPH + H+ (R05688, EC 1.1.1.267). Catalysed by 1-deoxy-D-xylulose-5-phosphate reductoisomerase: dxr (QQG91_06895).
3. 2-C-Methyl-D-erythritol 4-phosphate <=> 4-(Cytidine 5'-diphospho)-2-C-methyl-D-erythritol. 2-C-Methyl-D-erythritol 4-phosphate + CTP <=> 4-(Cytidine 5'-diphospho)-2-C-methyl-D-erythritol + Diphosphate (R05633, EC 2.7.7.60). Catalysed by 2-C-methyl-D-erythritol 4-phosphate cytidylyltransferase / 2-C-methyl-D-erythritol 2,4-cyclodiphosphate synthase: QQG91_06735.
4. 4-(Cytidine 5'-diphospho)-2-C-methyl-D-erythritol <=> 2-Phospho-4-(cytidine 5'-diphospho)-2-C-methyl-D-erythritol. 4-(Cytidine 5'-diphospho)-2-C-methyl-D-erythritol + ATP <=> 2-Phospho-4-(cytidine 5'-diphospho)-2-C-methyl-D-erythritol + ADP (R05634, EC 2.7.1.148). Catalysed by 4-diphosphocytidyl-2-C-methyl-D-erythritol kinase: QQG91_12970.
5. 2-Phospho-4-(cytidine 5'-diphospho)-2-C-methyl-D-erythritol <=> 2-C-Methyl-D-erythritol 2,4-cyclodiphosphate. 2-Phospho-4-(cytidine 5'-diphospho)-2-C-methyl-D-erythritol <=> 2-C-Methyl-D-erythritol 2,4-cyclodiphosphate + CMP (R05637, EC 4.6.1.12). Catalysed by 2-C-methyl-D-erythritol 4-phosphate cytidylyltransferase / 2-C-methyl-D-erythritol 2,4-cyclodiphosphate synthase: QQG91_06735.
6. 2-C-Methyl-D-erythritol 2,4-cyclodiphosphate <=> 1-Hydroxy-2-methyl-2-butenyl 4-diphosphate. 2-C-Methyl-D-erythritol 2,4-cyclodiphosphate + 2 Reduced ferredoxin <=> 1-Hydroxy-2-methyl-2-butenyl 4-diphosphate + H2O + 2 Oxidized ferredoxin (R08689, EC 1.17.7.1). Catalysed by (E)-4-hydroxy-3-methylbut-2-enyl-diphosphate synthase: ispG (QQG91_04990). Alternatively: 1-Hydroxy-2-methyl-2-butenyl 4-diphosphate + H2O + Oxidized flavodoxin <=> 2-C-Methyl-D-erythritol 2,4-cyclodiphosphate + Reduced flavodoxin (R10859, EC 1.17.7.3). Catalysed by (E)-4-hydroxy-3-methylbut-2-enyl-diphosphate synthase: ispG.
7. 1-Hydroxy-2-methyl-2-butenyl 4-diphosphate <=> Isopentenyl diphosphate. 1-Hydroxy-2-methyl-2-butenyl 4-diphosphate + 2 Reduced ferredoxin + 2 H+ <=> Isopentenyl diphosphate + 2 Oxidized ferredoxin + H2O (R05884, EC 1.17.7.4). Catalysed by 4-hydroxy-3-methylbut-2-en-1-yl diphosphate reductase: ispH (QQG91_00895).
8. Isopentenyl diphosphate <=> Dimethylallyl diphosphate (R01123, EC 5.3.3.2). Catalysed by isopentenyl-diphosphate Delta-isomerase: idi (QQG91_04300).

Reaction sequence 9:
1. Oxaloacetate <=> Phosphoenolpyruvate. ATP + Oxaloacetate <=> ADP + Phosphoenolpyruvate + CO2 (R00341, EC 4.1.1.49). Catalysed by phosphoenolpyruvate carboxykinase (ATP): QQG91_00990.
2. Phosphoenolpyruvate <=> 2-Phospho-D-glycerate. 2-Phospho-D-glycerate <=> Phosphoenolpyruvate + H2O (R00658, EC 4.2.1.11). Catalysed by enolase 1/2/3: eno (QQG91_05905).
3. 2-Phospho-D-glycerate <=> 3-Phospho-D-glycerate (R01518, EC 5.4.2.12). Catalysed by 2,3-bisphosphoglycerate-independent phosphoglycerate mutase: gpmI (QQG91_00315).

Name of this pathway: Metabolic pathways - Marivivens sp. LCG002
KEGG pathway malc01100
Class: Pathway map
